One subsystem of AGORA2 Escherichia coli PA35, a genome-scale metabolic model of Escherichia coli PA35, version 2.01: 10 reactions and 18 genes.

reaction | equation | compartment | EC | gene rule | PMID
glutamate racemase | D-Glutamate <=> L-glutamate | cytosol | 5.1.1.3 | 1051352.3.5079.peg | -
4-aminobutyrate transaminase | 4-Aminobutanoate + 2-Oxoglutarate <=> L-glutamate + Succinic semialdehyde | cytosol | 2.6.1.19 | BC24_RS07935 or BC24_RS14865 | -
L-Alanine Transaminase | 2-Oxoglutarate + L-alanine <=> L-glutamate + Pyruvate | cytosol | 2.6.1.2 | 1051352.3.3267.peg | -
Glutamine Synthetase | ATP + L-glutamate + Ammonium => ADP + L-glutamine + H+ + phosphate | cytosol | 6.3.1.2 | 1051352.3.4973_18.peg | -
glutaminase | L-glutamine + H2O => L-glutamate + Ammonium | cytosol | 1.4.1.13, 1.4.7.1, 3.5.1.2, 3.5.1.38, 4.3.3.6, 6.3.4.2, 6.3.5.2, 6.3.5.4, 6.3.5.5 | 1051352.3.2354.peg or 1051352.3.993.peg | -
Glutamate Decarboxylase | L-glutamate + H+ => 4-Aminobutanoate + CO2 | cytosol | 4.1.1.15 | BC24_RS03825 or BC24_RS0125920 or BC24_RS03830 or BC24_RS14165 | -
L-Glutamate:NADP+ oxidoreductase (transaminating) | 2 L-glutamate + NADP+ <=> 2-Oxoglutarate + L-glutamine + H+ + NADPH | cytosol | 1.4.1.13 | (BC24_RS05140 or BC24_RS08085) and BC24_RS05145 | -
glutamate synthase (NADH2) | 2-Oxoglutarate + L-glutamine + H+ + NADH => 2 L-glutamate + NAD+ | cytosol | 1.4.1.13 | 1051352.3.3943_2.peg or 1051352.3.4286_1.peg or 1051352.3.4287_2.peg | -
1-pyrroline-5-carboxylate dehydrogenase | 1-Pyrroline-5-carboxylate + 2 H2O + NAD+ => L-glutamate + H+ + NADH | cytosol | 1.5.1.12 | BC24_RS17170 | -
1-pyrroline-5-carboxylate dehydrogenase | L-Glutamate 5-semialdehyde + H2O + NAD+ => L-glutamate + 2 H+ + NADH | cytosol | 1.5.1.12 | BC24_RS17170 | -

Subsystem: Glutamate metabolism